Tyrosine metabolism in an organism or community that the file does not name
Subsystem of CP000712 (sDiegoMart/coralme), a genome-scale metabolic model of an organism or community that the file does not name. It holds 4 reactions and 3 genes.
The model file names no subsystems; reactions are grouped by the subsystem or pathway that their identifiers have in BiGG, VMH, KEGG or MetaCyc, so a group may be only a fragment of its pathway.

reaction | equation | compartment | EC | gene rule | PMID
HGNTOR: Homogentisateoxygen 1 2 oxidoreductase  decyclizing | O2 + Homogentisate => H+ + 4 Maleylacetoacetate | cytosol | 1.13.11.5 | G_PA14_38510 [Pput_4481] | -
MACACI: Maleylacetoacetate isomerase | 4 Maleylacetoacetate => 4 Fumarylacetoacetate | cytosol | 5.2.1.2, 5.2.1.4 | G_PA14_38550 [Pput_4479] | -
FUMAC: Fumarylacetoacetase | H2O + 4 Fumarylacetoacetate => H+ + Acetoacetate + Fumarate | cytosol | 3.7.1.2 | G_PA14_38530 [Pput_4480] | -
TYRDH | H2O + O2 + Tyramine <=> Hydrogen peroxide + Ammonium + 4-Hydroxyphenylacetaldehyde | cytosol | 1.4.3.4, 1.4.3.22, 1.4.9.2, 1.4.3.21, 1.4.99.4 | - | -

Genes: G_PA14_38530, G_PA14_38510, G_PA14_38550